Organism: Saccharomyces cerevisiae S288C
Source: YMDB

## Reactions of these enzymes among the pathway's metabolites
1. PA(10:0/16:1(9Z)) + Hydrogen Ion + Cytidine triphosphate => Pyrophosphate + CDP-DG(10:0/16:1(9Z)); enzyme: Phosphatidate cytidylyltransferase (CDS1), Phosphatidate cytidylyltransferase, mitochondrial (TAM41)
2. CDP-DG(10:0/16:1(9Z)) + Glycerol 3-phosphate => PGP(16:0/16:0) + Hydrogen Ion + Cytidine monophosphate; enzyme: CDP-diacylglycerol--glycerol-3-phosphate 3-phosphatidyltransferase (PGS1)
3. PGP(16:0/16:0) + water => phosphate + PG(16:0/16:0); enzyme: Phosphatidylglycerophosphatase GEP4, mitochondrial (GEP4)
4. PG(16:0/16:0) + CDP-DG(16:1(11Z)/18:1(9Z)) => Cytidine monophosphate + Hydrogen Ion + CL(10:0/16:1(9Z)/16:1(11Z)/18:1(9Z)); enzyme: Cardiolipin synthase (CRD1)
5. CL(10:0/16:1(9Z)/16:1(11Z)/18:1(9Z)) => 1-MLCL(0:0/16:0/16:0/16:0); enzyme: Cld1p (N1P9W4)
6. 2-MLCL(16:0/16:0/16:0/0:0) => CL(10:0/16:1(9Z)/16:1(11Z)/18:1(9Z)); enzyme: Taz1p (N1NWI7)

## Proteins
Probable 1-acyl-sn-glycerol-3-phosphate acyltransferase (SLC1, YDL052C, P33333); Glycerol-3-phosphate O-acyltransferase 1 (GPT1, YBL011W, P32784); Glycerol-3-phosphate O-acyltransferase 2 (GPT2, YKR067W, P36148); Lysophospholipid acyltransferase (ALE1, YOR175C, Q08548); CDP-diacylglycerol--glycerol-3-phosphate 3-phosphatidyltransferase (PGS1, YCL004W, P25578); Phosphatidate cytidylyltransferase (CDS1, YBR029C, P38221); Cardiolipin synthase (CRD1, YDL142C, Q07560); Lipase 5 (TGL5, YOR081C, Q12043); Lipase 4 (TGL4, YKR089C, P36165); Phosphatidylglycerophosphatase GEP4, mitochondrial (GEP4, YHR100C, P38812); Taz1p (N1NWI7); Cld1p (N1P9W4); Mitochondrial distribution and morphology protein 35 (MDM35, YKL053C-A, O60200); Mitochondrial distribution and morphology protein 10 (MDM10, YAL010C, P18409); Maintenance of mitochondrial morphology protein 1 (MMM1, YLL006W, P41800); Mitochondrial distribution and morphology protein 34 (MDM34, YGL219C, P53083); Phosphatidate cytidylyltransferase, mitochondrial (TAM41, YGR046W, P53230); Protein UPS1, mitochondrial (UPS1, YLR193C, Q05776); Lysophosphatidic acid:oleoyl-CoA acyltransferase 1 (LOA1, YPR139C, Q06508); Mitochondrial distribution and morphology protein 12 (MDM12, YOL009C, Q92328)

## Metabolites
Coenzyme A; Glycerol 3-phosphate; Pyrophosphate; LPA(16:0/0:0); Cytidine triphosphate; Palmityl-CoA; Dihydroxyacetone phosphate; Cytidine monophosphate; NADPH; NADP; hexadec-2-enoyl-CoA; palmitoyl-CoA; hydron; water; phosphate; PA(16:0/16:1(9Z)); CL(10:0/16:1(9Z)/16:1(11Z)/18:1(9Z)); 1-MLCL(0:0/16:0/16:0/16:0); 2-MLCL(16:0/16:0/16:0/0:0); CDP-DG(10:0/16:1(9Z)); CDP-DG(16:1(11Z)/18:1(9Z)); PA(10:0/16:1(9Z)); PGP(16:0/16:0); PG(16:0/16:0); Glycerone phosphate

Pathway: Cardiolipin Biosynthesis CL(10:0/16:1(9Z)/16:1(11Z)/18:1(9Z)) (PW005473)